Organism: Homo sapiens
Category: Metabolic

Reactions:
1. NADH + Dihydroxyacetone phosphate + Hydrogen Ion => NAD + Glycerol 3-phosphate; catalysed by Glycerol-3-phosphate dehydrogenase [NAD(+)], cytoplasmic (GPD1)
2. Decanoyl-CoA + Glycerol 3-phosphate => Coenzyme A + LPA(10:0/0:0); catalysed by Glycerol-3-phosphate acyltransferase 1, mitochondrial (GPAM)
3. LPA(10:0/0:0) + Octanoyl-CoA => Coenzyme A + PA(10:0/8:0); catalysed by 1-acyl-sn-glycerol-3-phosphate acyltransferase alpha (AGPAT1)
4. Water + PA(10:0/8:0) => DG(10:0/8:0/0:0) + Phosphate; catalysed by Phosphatidate phosphatase LPIN1 (LPIN1)
5. Isooctadecanoyl-CoA + DG(10:0/8:0/0:0) => Coenzyme A + TG(10:0/8:0/i-18:0); catalysed by Diacylglycerol O-acyltransferase 1 (DGAT1)

Linked pathways:
Glycolysis via Dihydroxyacetone phosphate

Proteins:
Glycerol-3-phosphate acyltransferase 1, mitochondrial (GPAM, Q9HCL2); Glycerol-3-phosphate dehydrogenase [NAD(+)], cytoplasmic (GPD1, P21695); 1-acyl-sn-glycerol-3-phosphate acyltransferase alpha (AGPAT1, Q99943); Diacylglycerol O-acyltransferase 1 (DGAT1, O75907); Phosphatidate phosphatase LPIN1 (LPIN1, Q14693)

Metabolites:
Coenzyme A; DG(10:0/8:0/0:0); Decanoyl-CoA; Dihydroxyacetone phosphate; Glycerol 3-phosphate; Hydrogen Ion; Isooctadecanoyl-CoA; LPA(10:0/0:0); NAD; NADH; Octanoyl-CoA; PA(10:0/8:0); Phosphate; TG(10:0/8:0/i-18:0); Water

Description:
A triglyceride (TG, triacylglycerol, TAG, or triacylglyceride) is an ester derived from glycerol and three fatty acids. Triglycerides are the main constituents of body fat in humans and other animals, as well as vegetable fat. They are also present in the blood to enable the bidirectional transference of adipose fat and blood glucose from the liver, and are a major component of human skin oils. (Wikipedia) De novo biosynthesis of triglycerides is also known as the phosphatidic acid pathway, and it is mainly associated with the liver and adipose tissue. All membrane-localized enzymes are coloured dark green in the image. First, dihydroxyacetone phosphate (or glycerone phosphate) from glycolysis is used by the cytosolic enzyme glycerol-3-phosphate dehydrogenase [NAD(+)] to synthesize sn-glycerol 3-phosphate. Second, the mitochondrial outer membrane enzyme glycerol-3-phosphate acyltransferase esterifies an acyl-group to the sn-1 position of sn-glycerol 3-phosphate to form 1-acyl-sn-glycerol 3-phosphate (lysophosphatidic acid or LPA). The next three steps are localized to the endoplasmic reticulum membrane. The enzyme 1-acyl-sn-glycerol-3-phosphate acyltransferase converts LPA into phosphatidic acid (1,2-diacyl-sn-glycerol 3-phosphate) by esterifying an acyl-group to the sn-2 position of the glycerol backbone. Next, magnesium-dependent phosphatidate phosphatase catalyzes the conversion of phosphatidic acid into diacylglycerol. Last, the enzyme diacylglycerol O-acyltransferase synthesizes triacylglycerol from diacylglycerol and a fatty acyl-CoA.

References:
PMID 18238778, PMID 21873652, PMID 16214399, PMID 8944226, PMID 24549054, PMID 7772607, PMID 14702039, PMID 17974005

Pathway: De Novo Triacylglycerol Biosynthesis TG(10:0/8:0/i-18:0) (SMP0031916, PW032815)